Pyruvate metabolism - Cronobacter malonaticus CMCC45402
KEGG pathway csi00620
Organism: Cronobacter malonaticus CMCC45402 (Prokaryotes > Bacteria > Enterobacteria > Cronobacter)
Derived from the reference map by orthology, which does not show that the pathway is active here.
Class: Metabolism > Carbohydrate metabolism

[Pyruvate oxidation, pyruvate => acetyl-CoA (module M00307, complete in this genome)]
(1) Pyruvate + Thiamin diphosphate => 2-(alpha-Hydroxyethyl)thiamine diphosphate. Pyruvate + Thiamin diphosphate <=> 2-(alpha-Hydroxyethyl)thiamine diphosphate + CO2 (R00014, EC 1.2.4.1). Catalysed by pyruvate dehydrogenase E1 component: P262_04750.
(2) 2-(alpha-Hydroxyethyl)thiamine diphosphate + Enzyme N6-(lipoyl)lysine <=> [Dihydrolipoyllysine-residue acetyltransferase] S-acetyldihydrolipoyllysine + Thiamin diphosphate (R03270, EC 1.2.4.1). Catalysed by pyruvate dehydrogenase E1 component: P262_04750.
(3) [Dihydrolipoyllysine-residue acetyltransferase] S-acetyldihydrolipoyllysine <=> Acetyl-CoA + Enzyme N6-(dihydrolipoyl)lysine. Acetyl-CoA + Enzyme N6-(dihydrolipoyl)lysine <=> CoA + [Dihydrolipoyllysine-residue acetyltransferase] S-acetyldihydrolipoyllysine (R02569, EC 2.3.1.12). Catalysed by pyruvate dehydrogenase E2 component (dihydrolipoyllysine-residue acetyltransferase): P262_04747.
  Alternative to steps 1-3: Pyruvate => Acetyl-CoA. Pyruvate + CoA + NAD+ <=> Acetyl-CoA + CO2 + NADH + H+ (R00209, EC 1.2.1.104). Catalysed by pyruvate dehydrogenase E1 component: P262_04750; dihydrolipoyl dehydrogenase: P262_04744; pyruvate dehydrogenase E2 component (dihydrolipoyllysine-residue acetyltransferase): P262_04747. Alternatively: 2 Reduced ferredoxin + Acetyl-CoA + CO2 + 2 H+ <=> 2 Oxidized ferredoxin + Pyruvate + CoA (R01196, EC 1.2.7.1). Catalysed by pyruvate-ferredoxin/flavodoxin oxidoreductase: P262_02674. Alternatively: Pyruvate + CoA + Oxidized flavodoxin <=> Acetyl-CoA + CO2 + Reduced flavodoxin (R10866, EC 1.2.8.1). Catalysed by pyruvate-ferredoxin/flavodoxin oxidoreductase: P262_02674.
(4) Enzyme N6-(dihydrolipoyl)lysine <=> Enzyme N6-(lipoyl)lysine. Enzyme N6-(dihydrolipoyl)lysine + NAD+ <=> Enzyme N6-(lipoyl)lysine + NADH + H+ (R07618, EC 1.8.1.4). Catalysed by dihydrolipoyl dehydrogenase: P262_04744.

[Phosphate acetyltransferase-acetate kinase pathway, acetyl-CoA => acetate (module M00579, complete in this genome)]
(1) Acetyl-CoA <=> Acetyl phosphate. Acetyl-CoA + Orthophosphate <=> CoA + Acetyl phosphate (R00230, EC 2.3.1.8). Catalysed by phosphate acetyltransferase: P262_01806.
(2) Acetyl phosphate <=> Acetate. ATP + Acetate <=> ADP + Acetyl phosphate (R00315, EC 2.7.2.1). Catalysed by acetate kinase: P262_01809.

[CAM (Crassulacean acid metabolism), dark (module M00168, complete in this genome)]
(1) Phosphoenolpyruvate + CO2 => Oxaloacetate. Orthophosphate + Oxaloacetate <=> H2O + Phosphoenolpyruvate + CO2 (R00345, EC 4.1.1.31). Catalysed by phosphoenolpyruvate carboxylase: P262_05546.
(2) Oxaloacetate <=> (S)-Malate. (S)-Malate + NAD+ <=> Oxaloacetate + NADH + H+ (R00342, EC 1.1.1.37). Catalysed by malate dehydrogenase: P262_05318.

[Further reactions]
  (S)-Malate <=> Pyruvate + CO2. (S)-Malate + NADP+ <=> Pyruvate + CO2 + NADPH + H+ (R00216, EC 1.1.1.40). Catalysed by malate dehydrogenase (oxaloacetate-decarboxylating)(NADP+): P262_01533.
  Pyruvate <=> Phosphoenolpyruvate. ATP + Pyruvate + H2O <=> AMP + Phosphoenolpyruvate + Orthophosphate (R00199, EC 2.7.9.2). Catalysed by pyruvate, water dikinase: P262_03265.
  Phosphoenolpyruvate => Pyruvate. ATP + Pyruvate <=> ADP + Phosphoenolpyruvate (R00200, EC 2.7.1.40). Catalysed by pyruvate kinase: P262_02319, P262_03242.
  Acetyl phosphate => Acetate. Acetyl phosphate + H2O <=> Acetate + Orthophosphate (R00317, EC 3.6.1.7). Catalysed by acylphosphatase: P262_03615.
  Acetyl-CoA + Formate <=> Pyruvate. Acetyl-CoA + Formate <=> CoA + Pyruvate (R00212, EC 2.3.1.54). Catalysed by formate C-acetyltransferase: P262_03695.
  Acetate <=> Acetyl adenylate. ATP + Acetate <=> Diphosphate + Acetyl adenylate (R00316, EC 6.2.1.1). Catalysed by acetyl-CoA synthetase: P262_00634.
  Acetyl adenylate <=> Acetyl-CoA. Acetyl adenylate + CoA <=> AMP + Acetyl-CoA (R00236, EC 6.2.1.1). Catalysed by acetyl-CoA synthetase: P262_00634.
  Acetyl-CoA => Acetoacetyl-CoA. 2 Acetyl-CoA <=> CoA + Acetoacetyl-CoA (R00238, EC 2.3.1.9). Catalysed by acetyl-CoA C-acetyltransferase: P262_01067.
  Acetyl-CoA => (S)-Malate. (S)-Malate + CoA <=> Acetyl-CoA + H2O + Glyoxylate (R00472, EC 2.3.3.9). Catalysed by malate synthase: P262_00535.
  (S)-Malate <=> Pyruvate. (S)-Malate + NAD+ <=> Pyruvate + CO2 + NADH + H+ (R00214, EC 1.1.1.38). Catalysed by malate dehydrogenase (oxaloacetate-decarboxylating): P262_04418.
  Pyruvate => Acetate. Pyruvate + Ubiquinone + H2O <=> Acetate + Ubiquinol + CO2 (R03145, EC 1.2.5.1). Catalysed by pyruvate dehydrogenase (quinone): P262_01381, P262_03733.
  Acetyl-CoA => Malonyl-CoA. ATP + Acetyl-CoA + HCO3- <=> ADP + Orthophosphate + Malonyl-CoA (R00742, EC 6.4.1.2). Catalysed by acetyl-CoA carboxylase, biotin carboxylase subunit: P262_05348; acetyl-CoA carboxylase carboxyl transferase subunit alpha: P262_04646; acetyl-CoA carboxylase carboxyl transferase subunit beta: P262_01774; acetyl-CoA carboxylase biotin carboxyl carrier protein: P262_05347.
  Acetyl-CoA => alpha-Isopropylmalate. alpha-Isopropylmalate + CoA <=> Acetyl-CoA + 3-Methyl-2-oxobutanoic acid + H2O (R01213, EC 2.3.3.13). Catalysed by 2-isopropylmalate synthase: P262_04809.
  Pyruvate <=> (R)-Lactate. (R)-Lactate + Quinone <=> Pyruvate + Hydroquinone (R11591, EC 1.1.5.12). Catalysed by D-lactate dehydrogenase (quinone): P262_01968.
  (R)-Lactate <=> Pyruvate. (R)-Lactate + NAD+ <=> Pyruvate + NADH + H+ (R00704, EC 1.1.1.28). Catalysed by D-lactate dehydrogenase (quinone): P262_01968; D-lactate dehydrogenase: P262_02679.
  Oxaloacetate <=> Phosphoenolpyruvate. ATP + Oxaloacetate <=> ADP + Phosphoenolpyruvate + CO2 (R00341, EC 4.1.1.49). Catalysed by phosphoenolpyruvate carboxykinase (ATP): P262_00402.
  Phosphoenolpyruvate => Pyruvate. Nucleoside triphosphate + Pyruvate <=> NDP + Phosphoenolpyruvate (R02320, EC 2.7.1.40). Catalysed by pyruvate kinase: P262_02319, P262_03242.
  (S)-Malate <=> Fumarate. (S)-Malate <=> Fumarate + H2O (R01082, EC 4.2.1.2). Catalysed by fumarate hydratase, class I: P262_03096; fumarate hydratase, class II: P262_03093.
  Fumarate => Succinate. Quinone + Succinate <=> Hydroquinone + Fumarate (R02164, EC 1.3.5.1). Catalysed by succinate dehydrogenase flavoprotein subunit: P262_00681; succinate dehydrogenase iron-sulfur subunit: P262_00680; succinate dehydrogenase subunit C: P262_00679; succinate dehydrogenase subunit D: P262_00678.
  (S)-Malate <=> Oxaloacetate. (S)-Malate + FAD <=> Oxaloacetate + FADH2 (R01257, EC 1.1.5.4). Catalysed by malate dehydrogenase (quinone): P262_00217.
  (S)-Lactate => Pyruvate. (S)-Lactate + 2 Ferricytochrome c <=> Pyruvate + 2 Ferrocytochrome c + 2 H+ (R00196, EC 1.1.2.3). Catalysed by L-lactate dehydrogenase (cytochrome): P262_00183.
  (S)-Lactate <=> Pyruvate. (S)-Lactate + NAD+ <=> Pyruvate + NADH + H+ (R00703, EC 1.1.1.27). Catalysed by L-lactate dehydrogenase: P262_02881.
  Ethanol <=> Acetaldehyde. Ethanol + NADP+ <=> Acetaldehyde + NADPH + H+ (R00746, EC 1.1.1.2). Catalysed by alcohol/geraniol dehydrogenase (NADP+): P262_05066; alcohol dehydrogenase (NADP+): P262_05607, P262_02958.
  Acetaldehyde <=> Acetyl-CoA. Acetaldehyde + CoA + NAD+ <=> Acetyl-CoA + NADH + H+ (R00228, EC 1.2.1.10). Catalysed by acetaldehyde dehydrogenase / alcohol dehydrogenase: P262_02527.
  Acetaldehyde <=> Acetate. Acetaldehyde + NADP+ + H2O <=> Acetate + NADPH + H+ (R00711, EC 1.2.1.-). Catalysed by aldehyde dehydrogenase: P262_02667.
  Ethanol <=> Acetaldehyde. Ethanol + NAD+ <=> Acetaldehyde + NADH + H+ (R00754, EC 1.1.1.1). Catalysed by S-(hydroxymethyl)glutathione dehydrogenase / alcohol dehydrogenase: P262_02712; acetaldehyde dehydrogenase / alcohol dehydrogenase: P262_02527; alcohol dehydrogenase, propanol-preferring: P262_02670; alcohol dehydrogenase: P262_00143.
  (R)-S-Lactoylglutathione => (R)-Lactate. (R)-S-Lactoylglutathione + H2O <=> Glutathione + (R)-Lactate (R01736, EC 3.1.2.6). Catalysed by hydroxyacylglutathione hydrolase: P262_04616, P262_03661.
  (R)-Lactaldehyde <=> Methylglyoxal. (R)-Lactaldehyde + NAD+ <=> Methylglyoxal + NADH + H+ (R02527, EC 1.1.1.79). Catalysed by glyoxylate/hydroxypyruvate reductase: P262_03566.
  Methylglyoxal => Pyruvate. Methylglyoxal + NAD+ + H2O <=> Pyruvate + NADH + H+ (R00203, EC 1.2.1.22). Catalysed by lactaldehyde dehydrogenase / glycolaldehyde dehydrogenase: P262_02704.
  (S)-Lactaldehyde => (S)-Lactate. (S)-Lactaldehyde + NAD+ + H2O <=> (S)-Lactate + NADH + H+ (R01446, EC 1.2.1.22). Catalysed by lactaldehyde dehydrogenase / glycolaldehyde dehydrogenase: P262_02704.
  (R)-S-Lactoylglutathione <=> Methylglyoxal. (R)-S-Lactoylglutathione <=> Glutathione + Methylglyoxal (R02530, EC 4.4.1.5). Catalysed by lactoylglutathione lyase: P262_03149.

[Other genes on the map]
  P262_00219: hypothetical protein [K00090; EC 1.1.1.79, 1.1.1.81, 1.1.1.215]

[Compounds on the reference map, across all species]
Pyruvate; Acetyl-CoA; Acetate; Oxaloacetate; Succinate; Formate; Thiamin diphosphate; Phosphoenolpyruvate; Malonyl-CoA; Acetaldehyde; Fumarate; (S)-Malate; (S)-Lactate; Acetyl phosphate; (R)-Lactate; Acetoacetyl-CoA; (S)-Lactaldehyde; Ethanol; Methylglyoxal; (R)-Lactaldehyde; (R)-2-Hydroxybutane-1,2,4-tricarboxylate; (R)-2-Ethylmalate; alpha-Isopropylmalate; Acetylenedicarboxylate; (R)-S-Lactoylglutathione; 2-Hydroxyethylenedicarboxylate; 2-(alpha-Hydroxyethyl)thiamine diphosphate; Acetyl adenylate; 2-Propylmalate; Enzyme N6-(lipoyl)lysine; Enzyme N6-(dihydrolipoyl)lysine; [Dihydrolipoyllysine-residue acetyltransferase] S-acetyldihydrolipoyllysine

[Modules complete in this genome]
  Phosphate acetyltransferase-acetate kinase pathway, acetyl-CoA => acetate (M00579)
  CAM (Crassulacean acid metabolism), dark (M00168)
  Pyruvate oxidation, pyruvate => acetyl-CoA (M00307)

[Related pathways]
  Glycolysis / Gluconeogenesis; Citrate cycle (TCA cycle); Fatty acid biosynthesis; Alanine, aspartate and glutamate metabolism; Glycine, serine and threonine metabolism; Valine, leucine and isoleucine biosynthesis; Lysine biosynthesis; Glyoxylate and dicarboxylate metabolism; Propanoate metabolism; Butanoate metabolism; Nicotinate and nicotinamide metabolism
